# Degradation of aromatic compounds - Dactylosporangium sp. AC04546
KEGG pathway dact01220
Organism: Dactylosporangium sp. AC04546 (Prokaryotes > Bacteria > Actinomycetota > Dactylosporangium)
Genes are placed on KEGG's reference pathway by orthology. The organism may not use every step.
Only part of this genome's gene assignments is listed here.
Class: Pathway map

Microorganisms are known to be capable of degrading diverse chemical substances including man-made chemicals in the environment that are mostly aromatic compounds. This diagram illustrates combination patterns of reaction modules for biodegradation of aromatic compounds, consisting of three main types of ring dihydroxylation modules, followed by meta- or ortho-cleavage modules, together with an optional preprocessing module for converting methyl group to carboxyl group on the aromatic ring.

## Reactions
* 2-Hydroxymuconate semialdehyde => 2-Hydroxymuconate. 2-Hydroxymuconate semialdehyde + NAD+ + H2O <=> 2-Hydroxymuconate + NADH + H+ (R02762, EC 1.2.1.85). Catalysed by aminomuconate-semialdehyde/2-hydroxymuconate-6-semialdehyde dehydrogenase: KZZ52_45205.
* gamma-Oxalocrotonate => 2-Hydroxy-2,4-pentadienoate. gamma-Oxalocrotonate <=> 2-Hydroxy-2,4-pentadienoate + CO2 (R02602, EC 4.1.1.77). Catalysed by 2-oxo-3-hexenedioate decarboxylase: KZZ52_26440.
* 2-Hydroxy-2,4-pentadienoate => 4-Hydroxy-2-oxopentanoate. 2-Hydroxy-2,4-pentadienoate + H2O <=> 4-Hydroxy-2-oxopentanoate (R02601, EC 4.2.1.80). Catalysed by 2-keto-4-pentenoate hydratase: KZZ52_31215.
* 4-Hydroxy-2-oxopentanoate => Pyruvate + Acetaldehyde. Acetaldehyde + Pyruvate <=> 4-Hydroxy-2-oxopentanoate (R00750, EC 4.1.3.39). Catalysed by 4-hydroxy 2-oxovalerate aldolase: dmpG (KZZ52_16470), dmpG (KZZ52_31205).
* Acetaldehyde => Acetyl-CoA. Acetaldehyde + CoA + NAD+ <=> Acetyl-CoA + NADH + H+ (R00228, EC 1.2.1.10). Catalysed by acetaldehyde dehydrogenase / alcohol dehydrogenase: adhE (KZZ52_31580).
* 2-Hydroxy-5-methyl-cis,cis-muconic semialdehyde => 2-Hydroxy-5-methyl-cis,cis-muconate. 2-Hydroxy-5-methyl-cis,cis-muconic semialdehyde + NAD+ + H2O <=> 2-Hydroxy-5-methyl-cis,cis-muconate + NADH + H+ (R05353, EC 1.2.1.85). Catalysed by aminomuconate-semialdehyde/2-hydroxymuconate-6-semialdehyde dehydrogenase: KZZ52_45205.
* 2-Oxo-5-methyl-cis-muconate => 2-Hydroxy-cis-hex-2,4-dienoate. 2-Oxo-5-methyl-cis-muconate <=> 2-Hydroxy-cis-hex-2,4-dienoate + CO2 (R05374, EC 4.1.1.77). Catalysed by 2-oxo-3-hexenedioate decarboxylase: KZZ52_26440.
* trans-2,3-Dihydroxycinnamate => 2-Hydroxy-6-ketononatrienedioate. trans-2,3-Dihydroxycinnamate + Oxygen <=> 2-Hydroxy-6-ketononatrienedioate (R06788, EC 1.13.11.16). Catalysed by 2,3-dihydroxyphenylpropionate 1,2-dioxygenase: KZZ52_31260.
* Benzylsuccinate => Benzylsuccinyl-CoA. Benzylsuccinate + Succinyl-CoA <=> Benzylsuccinyl-CoA + Succinate (R05588, EC 2.8.3.15). Catalysed by benzylsuccinate CoA-transferase BbsF subunit: KZZ52_32775.
* 3,4-Dihydroxybenzoate => 3-Carboxy-cis,cis-muconate. 3,4-Dihydroxybenzoate + Oxygen <=> 3-Carboxy-cis,cis-muconate (R01631, EC 1.13.11.3). Catalysed by protocatechuate 3,4-dioxygenase, alpha subunit: pcaG (KZZ52_35875); protocatechuate 3,4-dioxygenase, beta subunit: pcaH (KZZ52_35870).
* 3-(2,3-Dihydroxyphenyl)propanoate => 2-Hydroxy-6-oxonona-2,4-diene-1,9-dioate. 3-(2,3-Dihydroxyphenyl)propanoate + Oxygen <=> 2-Hydroxy-6-oxonona-2,4-diene-1,9-dioate (R04376, EC 1.13.11.16). Catalysed by 2,3-dihydroxyphenylpropionate 1,2-dioxygenase: KZZ52_31260.
* 1-Hydroxymethylnaphthalene => 1-Naphthaldehyde. 1-Hydroxymethylnaphthalene + NAD+ <=> 1-Naphthaldehyde + NADH + H+ (R06917, EC 1.1.1.1). Catalysed by S-(hydroxymethyl)glutathione dehydrogenase / alcohol dehydrogenase: KZZ52_48895; acetaldehyde dehydrogenase / alcohol dehydrogenase: adhE.
* (2-Naphthyl)methanol => 2-Naphthaldehyde. (2-Naphthyl)methanol + NAD+ <=> 2-Naphthaldehyde + NADH + H+ (R06927, EC 1.1.1.1). Catalysed by S-(hydroxymethyl)glutathione dehydrogenase / alcohol dehydrogenase: KZZ52_48895; acetaldehyde dehydrogenase / alcohol dehydrogenase: adhE.

## Modules complete in this genome
* Trans-cinnamate degradation, trans-cinnamate => acetyl-CoA (M00545)
